SRR9274673.asm1 (Gibbons-Lab/2021_microbiome_course_data): Exchange and demand reactions
Organism: an organism or community that the file does not name
257 reactions.

Boundary reactions, cytosol, leaves the system: P-Cresol; 4-Hydroxy-benzyl alcohol; S-Adenosyl-4-methylthio-2-oxobutanoate; Lipoate (protein bound); Siroheme.

Boundary reactions, extracellular space, both ways: (S)-Propane-1,2-diol; 1,4-alpha-D-glucan; 2',3'-Cyclic AMP; 2',3'-Cyclic CMP; 2',3'-Cyclic GMP; 2',3'-Cyclic UMP; 2,5-diketo-D-gluconate; 2-Aminoethylphosphonate; 2-Dehydro-D-gluconate; N 2 methyl 3 5 dinitrophenyl 4 methyl 3 5 dinitroaniline; 2 methyl butanoic acid; 2 methylpropanoic acid; 2-Phosphoglycolate; N N bis 3 5 dinitrotolyl amine; 3 AMP; 3 CMP; 3-Methylbutanoic acid; 3 methylbutanoic acid; 3 UMP; 4-Aminobutanal; 4-Amino-5-hydroxymethyl-2-methylpyrimidine; 4-Hydroxybenzaldehyde; 4-Hydroxybenzoate; 4-Hydroxyphenylacetate; Trans 4 Hydroxy L proline; 4 Oxopentanoate; 5'-deoxyribose; 5-Methylthio-D-ribose; L-alanine-D-glutamate-meso-2,6-diaminoheptanedioate-D-alanine; L-alanine-D-glutamate-meso-2,6-diaminoheptanedioate; L-alanine-D-glutamate; L-alanine-L-glutamate; Alpha L Arabinan; L-Cysteate; 3 Hydroxy 10 phenyldecanoic acid; 3 Hydroxy 7 phenylheptanoic acid; 3 Hydroxy 6 phenylhexanoic acid; 3 Hydroxy 9 phenylnonanoic acid; 3 Hydroxy 8 phenyloctanoic acid; 3 Hydroxy 5 phenylpentanoic acic; 4-aminobenzoate-glutamate; L Arabinitol; Acetate; Acetaldehyde; R Acetoin; Acetamide; Adenine; D-Alanine; L-Alanine; D-Alanyl-D-alanine; Alginate 5 units of D mannuronate completelly acetylated; N-Acetyl-D-glucosamine(anhydrous)N-Acetylmuramic acid; D Arabinose; L-Arabinose; Alpha-L-Arabinan (3 subunits); L-Arginine; L-Asparagine; Arsenite; Arsenate; L-Aspartate; Biotin; Butyrate (n-C4:0); Benzoate; Calcium; L-Carnosine; Cellobiose; Choline; Choline sulfate; Chsterol c; Citrate; Chloride; Carboxymycobactin T (R=8 carbon, final carbon is carboxyl group); CO2; Carbon monoxide; Coenzyme A; Co2+; L-Carnitine; Copper; L-Cysteine; 2,3-dihydroxybenzoate; DAMP; Decanoate (n-C10:0); DCMP; DGMP; DIMP C10H12N4O7P; Deoxyribose; DTMP; DUMP; 1-deoxy-D-xylulose; Enterochelin; Ethanol; Formaldehyde; Fe2+; Iron (Fe3+); Fe(III)dicitrate; 2-3-dihydroxybenzoylserine trimer-Fe-III; Ferrypyoverdine P putida KT2440 specific; Fe-enterobactin; Folate; Formate; D-Fructose; L-Fucose; Fumarate; Sn-Glycero-3-phosphocholine; Glycerophosphoglycerol; Glycerophosphoserine; Beta D-Galactose; D-Galactose; D-Galactarate; D-Galactonate; D Galactarate; Galactitol; D-Galacturonate; Glycolaldehyde; D-Glucose; D Gluconate; D-Glucuronate; L-Glutamine; L-Glutamate; Beta-1,3/1,4-glucan (Barley, n=4, Glc beta1->3,4 Glc); Beta-1,3/1,4-glucan (Barley, n=6, Glc beta1->3,4 Glc); Glycine; D-Glyceraldehyde; Glycine betaine; Glycerol 3-phosphate; Glycerol; Glycolate; Reduced glutathione; Guanine; Hydrogen; Hydrogen peroxide; H2O; Hydrogen sulfide; H+; Hydroxylamine; Bicarbonate; 3-[(3aS,4S,5R,7aS)-5-hydroxy-7a-methyl-1-oxo-octahydro-1H-indene-4-carboxylate; L-Histidine; Heptanoate; Hexanoate (n-C6:0); Hypoxanthine; Isobutyrate; Isobutanol; L-Isoleucine; IMP; Indole; Myo-Inositol; Iron bound extracellular staphyloferrin A; Iron bound extracellular staphyloferrin B; Potassium.

Boundary reactions, extracellular space, both ways: D-Lactate; L-Lactate; Lactose; L-Leucine; Lipoate; Laminaribiose; L-Lysine; L-Lyxose; M-Xylene; D-Malate; L-Malate; Maltose; D-Mannose; Mannotetraose; Methanol; D-Methionine; L-Methionine; L methionine R oxide; L Methionine S oxide; Magnesium; Manganese; Molybdate; Methanesulfonate; Nitrogen; Ammonium; Nitrite; Nitrate; Nitric oxide; O2; Octadecenoate (n-C18:1); Octanoate (n-C8:0); Ornithine; Oxalate; P-methyltoluene; Phenylacetaldehyde; Phenylethyl alcohol; Phenethylamine; L-Phenylalanine; 10 Phenyldecanoic acid; 7 Phenylheptanoic acid; 6 Phenylhexanoic acid; Protoheme; 9 Phenylnonanoic acid; 8 Phenyloctanoic acid; 5 phenylvaleric acid; Phosphate; Pimelate; Propionate (n-C3:0); Diphosphate; 1-Propanol; L-Proline; L-Prolinylglycine; Pentanoate; Putrescine; Pyoverdine P putida specific; Pyruvate; Raffinose; D-Ribose; Riboflavin C17H20N4O6; L-Rhamnose; Sulfur; Salicylate; Salmochelin-S4; Salmochelin-S4-Fe-III; D-Sorbitol; Selenate; D-Serine; L-Serine; Siroheme; Selenite; Sulfite; Sulfate; Spermidine; Staphyloferrin A; Staphyloferrin B; Succinate; Sucrose; D-tartrate; Taurine; Thiamin; L-Threonine; Thymine; 2 4 6 Trinitrotoluene; Toluene; Trehalose; L-Tryptophan; Thiosulfate; L-Tyrosine; UDP-N-acetyl-D-glucosamine; Undecaprenyl diphosphate; Undecaprenyl phosphate; Uracil; Urate; Urea; L-Valine; Xanthine; Xanthosine 5'-phosphate; Xylotriose; D-Xylose; Xylan (4 backbone units, 1 glcur side chain); Xylobiose; Zinc.